Blautia obeum ATCC 29174 (cgj-tang/MAMBO_MCMC_run): Propanoate metabolism
Organism: Blautia obeum ATCC 29174
7 reactions and 9 genes.
The model file names no subsystems; reactions are grouped by the subsystem or pathway that their identifiers have in BiGG, VMH, KEGG or MetaCyc, so a group may be only a fragment of its pathway.

- (S)-propane-1,2-diol → H2O + Propanal in the cytosol. S Propane 1 2 diol dehydratase (EC 4.2.1.28), encoded by g.1354.peg.2081 [g1] or g.1354.peg.2837 [g2] or g.1354.peg.2722 [g3].
- 2-Hydroxybutyrate + NAD+ ⇌ 2-Oxobutanoate + H+ + NADH in the cytosol. 2-Hydroxybutyrate:NAD+ oxidoreductase (EC 1.1.1.27), encoded by g.1354.peg.1772 [g8].
- acetoacetate + ATP + CoA → Acetoacetyl-CoA + AMP + Diphosphate in the cytosol. Acetoacetyl-CoA:acetate CoA-transferase (EC 6.2.1.16), encoded by Unknown [g14] and g.1354.peg.2154 [g27].
- H2O + (S)-methylmalonyl-CoA(5-) ⇌ Methylmalonate + CoA + H+ in the cytosol. (S)-Methylmalonyl-CoA hydrolase, encoded by g.1354.peg.1644 [g436].
- CoA + 3-oxopropanoate + NADP+ ⇌ H+ + Malonyl-CoA + NADPH in the cytosol. 3-Oxopropanoate:NADP+ oxidoreductase (decarboxylating, CoA-acetylating), encoded by g.1354.peg.2749 [g29].
- Malonyl-CoA + pyruvate ⇌ Acetyl-CoA + Oxaloacetate in the cytosol. Malonyl CoA pyruvate carboxytransferase, encoded by g.1354.peg.567 [g137].
- (S)-methylmalonyl-CoA(5-) + pyruvate ⇌ Oxaloacetate + Propanoyl-CoA in the cytosol. S 2 Methyl 3 oxopropanoyl CoA pyruvate carboxyltransferase, encoded by g.1354.peg.567 [g137].

Genes: g.1354.peg.2081, g.1354.peg.2837, g.1354.peg.2722, g.1354.peg.1772, Unknown, g.1354.peg.2154, g.1354.peg.567, g.1354.peg.1644, g.1354.peg.2749